Clostridium_butyricum_strain_KNU-L09_SEED_model (Waschina/gapseqEval): Glycerophospholipid metabolism
Organism: Clostridium butyricum
9 reactions and 7 genes.
The model file names no subsystems; reactions are grouped by the subsystem or pathway that their identifiers have in BiGG, VMH, KEGG or MetaCyc, so a group may be only a fragment of its pathway.

1. sn-Glycero-3-phosphocholine glycerophosphohydrolase, EC 3.1.4.2, 3.1.4.46
   H2O + Glycerophosphocholine → H+ + Glycerol-3-phosphate + Choline  (cytosol_0)
   Genes: fig|1492.48.peg.2528

2. sn-Glycerol-3-phosphate:NADP+ 2-oxidoreductase, EC 1.1.1.94
   NADP + Glycerol-3-phosphate ⇌ NADPH + H+ + Glycerone-phosphate  (cytosol_0)
   Genes: fig|1492.48.peg.1413 or fig|1492.48.peg.1413

3. sn-Glycerol-3-phosphate:NAD+ 2-oxidoreductase, EC 1.1.1.8, 1.1.1.94
   NAD + Glycerol-3-phosphate ⇌ NADH + H+ + Glycerone-phosphate  (cytosol_0)
   Genes: fig|1492.48.peg.1413 or fig|1492.48.peg.1413

4. Acyl-CoA:glycerone-phosphate O-acyltransferase, EC 2.3.1.42
   Glycerone-phosphate + Acyl-CoA ⇌ CoA + Acylglycerone phosphate  (cytosol_0)
   Genes: fig|1492.48.peg.2855

5. sn-Glycerol-3-phosphate:(acceptor) 2-oxidoreductase, EC 1.1.5.3, 1.1.99.5
   FAD + H+ + Glycerol-3-phosphate ⇌ Glycerone-phosphate + FADH2  (cytosol_0)
   Genes: fig|1492.48.peg.2522 or fig|1492.48.peg.285

6. CTP:sn-glycerol-3-phosphate cytidylyltransferase, EC 2.7.7.39
   CTP + Glycerol-3-phosphate → PPi + CDPglycerol  (cytosol_0)
   Genes: unknown gene

7. CTP:ethanolamine-phosphate cytidylyltransferase, EC 2.7.7.14
   CTP + Phosphoethanolamine ⇌ PPi + CDPethanolamine  (cytosol_0)
   Genes: fig|1492.48.peg.778

8. sn-Glycero-3-phosphoethanolamine glycerophosphohydrolase, EC 3.1.4.2, 3.1.4.46
   H2O + Glycerophosphoethanolamine → H+ + Glycerol-3-phosphate + Aminoethanol  (cytosol_0)
   Genes: fig|1492.48.peg.2528

9. ethanolamine ammonia lyase acetaldehyde forming, EC 4.3.1.7
   Aminoethanol → NH3 + Acetaldehyde  (cytosol_0)
   Genes: fig|1492.48.peg.1509

Genes: fig|1492.48.peg.1509, fig|1492.48.peg.1413, fig|1492.48.peg.2528, fig|1492.48.peg.778, fig|1492.48.peg.2855, fig|1492.48.peg.2522, fig|1492.48.peg.285